A KEGG organism pathway
Organism: Roseimaritima ulvae (Prokaryotes > Bacteria > Planctomycetota > Roseimaritima) (part 2 of 2)
Projected from a reference pathway through KEGG orthologs, so not all of it need apply to this organism.

## Reaction sequence 14 (genes listed for only part of it)
(1) D-Erythrose 4-phosphate <=> 4-Phospho-D-erythronate. Reaction R01825. No gene is listed for this step.
(2) 4-Phospho-D-erythronate <=> 2-Oxo-3-hydroxy-4-phosphobutanoate. Reaction R04210. No gene is listed for this step.
(3) 2-Oxo-3-hydroxy-4-phosphobutanoate <=> O-Phospho-4-hydroxy-L-threonine. O-Phospho-4-hydroxy-L-threonine + 2-Oxoglutarate <=> 2-Oxo-3-hydroxy-4-phosphobutanoate + L-Glutamate (R05085, EC 2.6.1.52). Catalysed by phosphoserine aminotransferase: serC (UC8_49410).
(4) O-Phospho-4-hydroxy-L-threonine => 2-Amino-3-oxo-4-phosphonooxybutyrate. O-Phospho-4-hydroxy-L-threonine + NAD+ <=> 2-Amino-3-oxo-4-phosphonooxybutyrate + NADH + H+ (R05681, EC 1.1.1.262). Catalysed by 4-hydroxythreonine-4-phosphate dehydrogenase: pdxA (UC8_14920).
(5) 2-Amino-3-oxo-4-phosphonooxybutyrate => 3-Amino-2-oxopropyl phosphate. 2-Amino-3-oxo-4-phosphonooxybutyrate <=> 3-Amino-2-oxopropyl phosphate + CO2 (R07406, EC 1.1.1.262). Catalysed by 4-hydroxythreonine-4-phosphate dehydrogenase: pdxA.
(6) 3-Amino-2-oxopropyl phosphate => Pyridoxine phosphate. 3-Amino-2-oxopropyl phosphate + 1-Deoxy-D-xylulose 5-phosphate <=> Pyridoxine phosphate + Orthophosphate + 2 H2O (R05838, EC 2.6.99.2). Catalysed by pyridoxine 5-phosphate synthase: pdxJ (UC8_21550).
(7) Pyridoxine phosphate => Pyridoxal phosphate. Pyridoxine phosphate + Oxygen <=> Hydrogen peroxide + Pyridoxal phosphate (R00278, EC 1.4.3.5). Catalysed by pyridoxamine 5'-phosphate oxidase: pdxH (UC8_50850).

## Reaction sequence 15 (genes listed for only part of it)
(1) Sulfur-carrier protein => Adenylyl-[sulfur-carrier protein]. Reaction R07459. No gene is listed for this step.
(2) Adenylyl-[sulfur-carrier protein] => Thiocarboxy-[sulfur-carrier protein]. Reaction R07461. No gene is listed for this step.
(3) New starting compound: Glycine => Iminoglycine. Glycine + Oxygen <=> Iminoglycine + Hydrogen peroxide (R07463, EC 1.4.3.19). Catalysed by glycine oxidase: thiO (UC8_49190).
(4) 1-Deoxy-D-xylulose 5-phosphate + Iminoglycine + Thiocarboxy-[sulfur-carrier protein] => 2-[(2R,5Z)-2-Carboxy-4-methylthiazol-5(2H)-ylidene]ethyl phosphate. 1-Deoxy-D-xylulose 5-phosphate + Iminoglycine + Thiocarboxy-[sulfur-carrier protein] <=> 2-[(2R,5Z)-2-Carboxy-4-methylthiazol-5(2H)-ylidene]ethyl phosphate + Sulfur-carrier protein + 2 H2O (R10247, EC 2.8.1.10). Catalysed by thiazole synthase: thiG (UC8_04850).
(5) 2-[(2R,5Z)-2-Carboxy-4-methylthiazol-5(2H)-ylidene]ethyl phosphate => 2-(2-Carboxy-4-methylthiazol-5-yl)ethyl phosphate. Reaction R09977. No gene is listed for this step.
(6) New starting compound: Aminoimidazole ribotide => 4-Amino-2-methyl-5-(phosphooxymethyl)pyrimidine. Aminoimidazole ribotide + S-Adenosyl-L-methionine <=> 4-Amino-2-methyl-5-(phosphooxymethyl)pyrimidine + 5'-Deoxyadenosine + L-Methionine + Formate + CO (R03472, EC 4.1.99.17). Catalysed by phosphomethylpyrimidine synthase: thiC (UC8_47820).
(7) 4-Amino-2-methyl-5-(phosphooxymethyl)pyrimidine => 4-Amino-5-hydroxymethyl-2-methylpyrimidine diphosphate. Reaction R04509. No gene is listed for this step.
(8) 4-Amino-5-hydroxymethyl-2-methylpyrimidine diphosphate + 2-(2-Carboxy-4-methylthiazol-5-yl)ethyl phosphate => Thiamin monophosphate. 4-Amino-5-hydroxymethyl-2-methylpyrimidine diphosphate + 2-(2-Carboxy-4-methylthiazol-5-yl)ethyl phosphate <=> Thiamin monophosphate + Diphosphate + CO2 (R10712, EC 2.5.1.3). Catalysed by thiamine-phosphate pyrophosphorylase: thiE (UC8_54220).
(9) Thiamin monophosphate => Thiamin diphosphate. ATP + Thiamin monophosphate <=> ADP + Thiamin diphosphate (R00617, EC 2.7.4.16). Catalysed by thiamine-monophosphate kinase: thiL (UC8_41210).

## Reaction sequence 16 (genes listed for only part of it)
(1) D-Glyceraldehyde 3-phosphate => (5-Formylfuran-3-yl)methyl phosphate. (5-Formylfuran-3-yl)methyl phosphate + Orthophosphate + 2 H2O <=> 2 D-Glyceraldehyde 3-phosphate (R10935, EC 4.2.3.153). Catalysed by (5-formylfuran-3-yl)methyl phosphate synthase: UC8_03640.
(2) (5-Formylfuran-3-yl)methyl phosphate => [5-(Aminomethyl)furan-3-yl]methyl phosphate. Reaction R11038. No gene is listed for this step.
(3) [5-(Aminomethyl)furan-3-yl]methyl phosphate => [5-(Aminomethyl)furan-3-yl]methyl diphosphate. [5-(Aminomethyl)furan-3-yl]methyl phosphate + ATP <=> [5-(Aminomethyl)furan-3-yl]methyl diphosphate + ADP (R11039, EC 2.7.4.31). Catalysed by 5-(aminomethyl)-3-furanmethanol phosphate kinase: UC8_32190.
(4) New starting compound: L-Tyrosine => Tyramine. Reaction R00736. No gene is listed for this step.
(5) Tyramine => gamma-Glutamyltyramine. ATP + Tyramine + L-Glutamate <=> ADP + Orthophosphate + gamma-Glutamyltyramine (R10902, EC 6.3.4.24). Catalysed by tyramine---L-glutamate ligase: UC8_21010.
(6) [5-(Aminomethyl)furan-3-yl]methyl diphosphate + gamma-Glutamyltyramine => (4-{4-[2-(gamma-L-Glutamylamino)ethyl]phenoxymethyl}furan-2-yl)methanamine. [5-(Aminomethyl)furan-3-yl]methyl diphosphate + gamma-Glutamyltyramine <=> (4-{4-[2-(gamma-L-Glutamylamino)ethyl]phenoxymethyl}furan-2-yl)methanamine + Diphosphate (R11040, EC 2.5.1.131). Catalysed by (4-(4-[2-(gamma-L-glutamylamino)ethyl]phenoxymethyl)furan-2-yl)methanamine synthase: UC8_21020.

## Reaction sequence 17 (genes listed for only part of it)
(1) Tetrahydrofolate => 5,10-Methylenetetrahydrofolate. 5,10-Methylenetetrahydrofolate + Glycine + H2O <=> Tetrahydrofolate + L-Serine (R00945, EC 2.1.2.1). Catalysed by glycine hydroxymethyltransferase: glyA (UC8_04300).
(2) 5,10-Methylenetetrahydrofolate <=> 5,10-Methenyltetrahydrofolate. 5,10-Methylenetetrahydrofolate + NADP+ <=> 5,10-Methenyltetrahydrofolate + NADPH (R01220, EC 1.5.1.5). Catalysed by methylenetetrahydrofolate/methylenetetrahydromethanopterin dehydrogenase (NADP+): mtdA (UC8_11070); methylenetetrahydrofolate dehydrogenase (NADP+) / methenyltetrahydrofolate cyclohydrolase: folD (UC8_32490).
(3) 5,10-Methenyltetrahydrofolate <=> 10-Formyltetrahydrofolate. 5,10-Methenyltetrahydrofolate + H2O <=> 10-Formyltetrahydrofolate + H+ (R01655, EC 3.5.4.9). Catalysed by methylenetetrahydrofolate dehydrogenase (NADP+) / methenyltetrahydrofolate cyclohydrolase: folD.
(4) 10-Formyltetrahydrofolate => Tetrahydrofolate. Reaction R00943. No gene is listed for this step.

## Reaction sequence 18 (genes listed for only part of it)
(1) Pantothenate => D-4'-Phosphopantothenate. ATP + Pantothenate <=> ADP + D-4'-Phosphopantothenate (R03018, EC 2.7.1.33). Catalysed by type III pantothenate kinase: coaX (UC8_47480).
(2) D-4'-Phosphopantothenate => (R)-4'-Phosphopantothenoyl-L-cysteine. Reaction R04230 or R04231. No gene is listed for this step.
(3) (R)-4'-Phosphopantothenoyl-L-cysteine => Pantetheine 4'-phosphate. Reaction R03269. No gene is listed for this step.
(4) Pantetheine 4'-phosphate => Dephospho-CoA. ATP + Pantetheine 4'-phosphate <=> Diphosphate + Dephospho-CoA (R03035, EC 2.7.7.3). Catalysed by pantetheine-phosphate adenylyltransferase: coaD (UC8_43960).
(5) Dephospho-CoA => CoA. ATP + Dephospho-CoA <=> ADP + CoA (R00130, EC 2.7.1.24). Catalysed by dephospho-CoA kinase: coaE (UC8_15940).

## Reaction sequence 19 (genes listed for only part of it)
(1) Octanoyl-[acp] => [Lipoyl-carrier protein E2]-N6-octanoyl-L-lysine. Reaction R12427. No gene is listed for this step.
(2) [Lipoyl-carrier protein E2]-N6-octanoyl-L-lysine => Enzyme N6-(dihydrolipoyl)lysine. [Lipoyl-carrier protein E2]-N6-octanoyl-L-lysine + [Fe-S] cluster scaffold protein carrying a [4Fe-4S]2+ cluster + 2 S-Adenosyl-L-methionine + 2 Reduced [2Fe-2S] ferredoxin + 8 H+ <=> Enzyme N6-(dihydrolipoyl)lysine + [Fe-S] cluster scaffold protein + 2 Hydrogen sulfide + 4 Fe2+ + 2 L-Methionine + 2 5'-Deoxyadenosine + 2 Oxidized [2Fe-2S] ferredoxin (R12423, EC 2.8.1.8). Catalysed by lipoyl synthase: lipA (UC8_57110).
(3) From the substrate of step 1: Octanoyl-[acp] => [Glycine cleavage system H]-N6-octanoyl-L-lysine. Octanoyl-[acp] + Glycine cleavage system H <=> [Glycine cleavage system H]-N6-octanoyl-L-lysine + Acyl-carrier protein (R12428, EC 2.3.1.181). Catalysed by lipoyl(octanoyl) transferase: lipM (UC8_49570).
(4) [Glycine cleavage system H]-N6-octanoyl-L-lysine => Dihydrolipoylprotein. [Glycine cleavage system H]-N6-octanoyl-L-lysine + [Fe-S] cluster scaffold protein carrying a [4Fe-4S]2+ cluster + 2 S-Adenosyl-L-methionine + 2 Reduced [2Fe-2S] ferredoxin + 8 H+ <=> Dihydrolipoylprotein + [Fe-S] cluster scaffold protein + 2 Hydrogen sulfide + 4 Fe2+ + 2 L-Methionine + 2 5'-Deoxyadenosine + 2 Oxidized [2Fe-2S] ferredoxin (R12424, EC 2.8.1.8). Catalysed by lipoyl synthase: lipA.

## Further reactions
* Uroporphyrinogen III => Precorrin 2. 2 S-Adenosyl-L-methionine + Uroporphyrinogen III <=> 2 S-Adenosyl-L-homocysteine + Precorrin 2 (R03194, EC 2.1.1.107). Catalysed by uroporphyrinogen III methyltransferase / synthase: nasF.
* Sirohydrochlorin => Cobalt-sirohydrochlorin. Sirohydrochlorin + Cobalt ion <=> Cobalt-sirohydrochlorin + 2 H+ (R05807, EC 4.99.1.3). Catalysed by sirohydrochlorin cobaltochelatase: cbiX (UC8_04810).
* Cobalt-dihydro-precorrin 6 => Cobalt-precorrin 7. Cobalt-dihydro-precorrin 6 + S-Adenosyl-L-methionine <=> Cobalt-precorrin 7 + S-Adenosyl-L-homocysteine + CO2 (R07774, EC 2.1.1.196). Catalysed by precorrin-6B C5,15-methyltransferase / cobalt-precorrin-6B C5,C15-methyltransferase: cobL (UC8_08720).
* Cobalt-precorrin 7 => Cobalt-precorrin 8. Cobalt-precorrin 7 + S-Adenosyl-L-methionine <=> Cobalt-precorrin 8 + S-Adenosyl-L-homocysteine (R07775, EC 2.1.1.289). Catalysed by precorrin-6B C5,15-methyltransferase / cobalt-precorrin-6B C5,C15-methyltransferase: cobL.
* Precorrin 6Y => Precorrin 8X. 2 S-Adenosyl-L-methionine + Precorrin 6Y <=> 2 S-Adenosyl-L-homocysteine + Precorrin 8X + CO2 (R05149, EC 2.1.1.132). Catalysed by precorrin-6B C5,15-methyltransferase / cobalt-precorrin-6B C5,C15-methyltransferase: cobL.
* Hydrogenobyrinate a,c diamide => Cob(II)yrinate a,c diamide. Hydrogenobyrinate a,c diamide + Cobalt ion + ATP + H2O <=> Cob(II)yrinate a,c diamide + Orthophosphate + ADP + H+ (R05227, EC 6.6.1.2). Catalysed by cobaltochelatase CobN: cobN (UC8_01600).
* Demethylmenaquinol => Menaquinol. Demethylmenaquinol + S-Adenosyl-L-methionine <=> Menaquinol + S-Adenosyl-L-homocysteine (R09736, EC 2.1.1.163). Catalysed by demethylmenaquinone methyltransferase / 2-methoxy-6-polyprenyl-1,4-benzoquinol methylase: ubiE_2 (UC8_19230).
* 4-Hydroxybenzoate + all-trans-Polyprenyl diphosphate => 4-Hydroxy-3-polyprenylbenzoate. all-trans-Polyprenyl diphosphate + 4-Hydroxybenzoate <=> 4-Hydroxy-3-polyprenylbenzoate + Diphosphate (R05000, EC 2.5.1.39). Catalysed by 4-hydroxybenzoate polyprenyltransferase: ubiA (UC8_19210).
* 4-Hydroxy-3-polyprenylbenzoate => 2-Polyprenylphenol. 2-Polyprenylphenol + CO2 <=> 4-Hydroxy-3-polyprenylbenzoate (R04985, EC 4.1.1.98). Catalysed by 4-hydroxy-3-polyprenylbenzoate decarboxylase: UC8_18160; flavin prenyltransferase: UC8_19220.
* 2-Methoxy-6-all-trans-polyprenyl-1,4-benzoquinol => 5-Methoxy-2-methyl-3-(all-trans-polyprenyl)benzene-1,4-diol. S-Adenosyl-L-methionine + 2-Methoxy-6-all-trans-polyprenyl-1,4-benzoquinol <=> S-Adenosyl-L-homocysteine + 5-Methoxy-2-methyl-3-(all-trans-polyprenyl)benzene-1,4-diol (R09737, EC 2.1.1.201). Catalysed by demethylmenaquinone methyltransferase / 2-methoxy-6-polyprenyl-1,4-benzoquinol methylase: ubiE_2.
* D-Fructose 6-phosphate => D-Mannose 6-phosphate. D-Mannose 6-phosphate <=> D-Fructose 6-phosphate (R00772, EC 5.3.1.8). Catalysed by mannose-6-phosphate isomerase: gmuF (UC8_56150).
* 6-(Hydroxymethyl)-7,8-dihydropterin => Dihydropteroate. 6-(Hydroxymethyl)-7,8-dihydropterin + 4-Aminobenzoate <=> Dihydropteroate + H2O (R03066, EC 2.5.1.15). Catalysed by dihydropteroate synthase: folP (UC8_27530).
* 6-Hydroxymethyl-7,8-dihydropterin diphosphate => Dihydropteroate. 6-Hydroxymethyl-7,8-dihydropterin diphosphate + 4-Aminobenzoate <=> Diphosphate + Dihydropteroate (R03067, EC 2.5.1.15). Catalysed by dihydropteroate synthase: folP.
* Dihydropteroate => Dihydrofolate. ATP + Dihydropteroate + L-Glutamate <=> ADP + Orthophosphate + Dihydrofolate (R02237, EC 6.3.2.12, 6.3.2.17). Catalysed by dihydrofolate synthase / folylpolyglutamate synthase: UC8_07550.
* Dihydrofolate <=> Tetrahydrofolate. Tetrahydrofolate + NAD+ <=> Dihydrofolate + NADH + H+ (R00936, EC 1.5.1.3). Catalysed by dihydrofolate reductase: dhfrIII (UC8_41980).
* Dihydrofolate <=> Tetrahydrofolate. Tetrahydrofolate + NADP+ <=> Dihydrofolate + NADPH + H+ (R00939, EC 1.5.1.3). Catalysed by dihydrofolate reductase: dhfrIII.
* UDP-glucose => UDP-glucuronate. UDP-glucose + H2O + 2 NAD+ <=> UDP-glucuronate + 2 NADH + 2 H+ (R00286, EC 1.1.1.22). Catalysed by UDPglucose 6-dehydrogenase: tuaD (UC8_21410).
* L-Gulonate => L-Gulono-1,4-lactone. L-Gulono-1,4-lactone + H2O <=> L-Gulonate (R02933, EC 3.1.1.17). Catalysed by gluconolactonase: gnl_1 (UC8_14380), gnl_2 (UC8_17730).
* Thiamin monophosphate => Thiamine. Thiamin monophosphate + H2O <=> Thiamine + Orthophosphate (R02135, EC 3.1.3.1). Catalysed by alkaline phosphatase: phoA_1 (UC8_14910).
* (2R)-O-Phospho-3-sulfolactate => (2R)-3-Sulfolactate. (2R)-O-Phospho-3-sulfolactate + H2O <=> (2R)-3-Sulfolactate + Orthophosphate (R05789, EC 3.1.3.71). Catalysed by 2-phosphosulfolactate phosphatase: comB (UC8_34250).
* 3-Aminopropanal => beta-Alanine. 3-Aminopropanal + NAD+ + H2O <=> beta-Alanine + NADH + H+ (R00904, EC 1.2.1.3). Catalysed by aldehyde dehydrogenase (NAD+): betB (UC8_08350), puuC (UC8_41200).
* 8-Amino-7-(carboxyamino)nonanoate => Dethiobiotin. 8-Amino-7-(carboxyamino)nonanoate + ATP <=> Dethiobiotin + ADP + Orthophosphate (R12934, EC 6.3.3.3). Catalysed by dethiobiotin synthetase: bioD1.
* gamma-L-Glutamyl-L-cysteine => Glutathione. ATP + gamma-L-Glutamyl-L-cysteine + Glycine <=> ADP + Orthophosphate + Glutathione (R00497, EC 6.3.2.3). Catalysed by glutathione synthase: gshB (UC8_40420).
* 7,8-Dihydroneopterin 3'-triphosphate => 7,8-Dihydroneopterin. 7,8-Dihydroneopterin 3'-triphosphate + 3 H2O <=> 7,8-Dihydroneopterin + 3 Orthophosphate (R04620, EC 3.1.3.1). Catalysed by alkaline phosphatase: phoA_1; alkaline phosphatase D: phoD_2 (UC8_11550), phoD_3 (UC8_26750), phoD_4 (UC8_30410), UC8_42440.
* Chorismate => 4-Amino-4-deoxychorismate. Chorismate + L-Glutamine <=> 4-Amino-4-deoxychorismate + L-Glutamate (R01716, EC 2.6.1.85). Catalysed by para-aminobenzoate synthetase component I: pabB_1 (UC8_03350).
* Phylloquinone => Phylloquinol. Phylloquinone + NADH + H+ <=> Phylloquinol + NAD+ (R03816, EC 1.6.5.2). Catalysed by NAD(P)H dehydrogenase (quinone): qorB (UC8_28310).
* Heme => Heme O. Heme + H2O + trans,trans-Farnesyl diphosphate <=> Heme O + Diphosphate (R07411, EC 2.5.1.141). Catalysed by heme o synthase: ctaB1 (UC8_52770).
* Heme O => Heme A. Heme O + H2O + 2 Acceptor <=> Heme A + 2 Reduced acceptor (R07412, EC 1.17.99.9). Catalysed by heme a synthase: ctaA (UC8_52780).
* GTP => 7,8-Dihydroneopterin 3'-triphosphate. GTP + H2O <=> 7,8-Dihydroneopterin 3'-triphosphate + Formate (R00424, EC 3.5.4.16). Catalysed by GTP cyclohydrolase IA: folE (UC8_09560).
* 7,8-Dihydroneopterin 3'-triphosphate => 6-Pyruvoyltetrahydropterin. 7,8-Dihydroneopterin 3'-triphosphate <=> 6-Pyruvoyltetrahydropterin + Triphosphate (R04286, EC 4.2.3.12). Catalysed by 6-pyruvoyltetrahydropterin/6-carboxytetrahydropterin synthase: queD_1 (UC8_06920), queD_2 (UC8_31440).
* 4-Methyl-5-(2-phosphooxyethyl)thiazole + 4-Amino-5-hydroxymethyl-2-methylpyrimidine diphosphate => Thiamin monophosphate. 4-Amino-5-hydroxymethyl-2-methylpyrimidine diphosphate + 4-Methyl-5-(2-phosphooxyethyl)thiazole <=> Diphosphate + Thiamin monophosphate (R03223, EC 2.5.1.3). Catalysed by thiamine-phosphate pyrophosphorylase: thiE.
* Menaquinone => Menaquinol. Menaquinone + H+ + NADH <=> Menaquinol + NAD+ (R02964, EC 1.6.5.2). Catalysed by NAD(P)H dehydrogenase (quinone): qorB.
* NAD+ => NADP+. ATP + NAD+ <=> ADP + NADP+ (R00104, EC 2.7.1.23). Catalysed by NAD+ kinase: ppnK (UC8_14270).
* Dihydrofolate <=> Folate. Dihydrofolate + NAD+ <=> Folate + NADH + H+ (R02235, EC 1.5.1.3). Catalysed by dihydrofolate reductase: dhfrIII.
* Folate => Tetrahydrofolate. Tetrahydrofolate + 2 NAD+ <=> Folate + 2 NADH + 2 H+ (R00937, EC 1.5.1.3). Catalysed by dihydrofolate reductase: dhfrIII.
* Tetrahydrofolate <=> THF-L-glutamate. ATP + Tetrahydrofolate + L-Glutamate <=> ADP + Orthophosphate + THF-L-glutamate (R00942, EC 6.3.2.17). Catalysed by dihydrofolate synthase / folylpolyglutamate synthase: UC8_07550.
* Folate => Tetrahydrofolate. Tetrahydrofolate + 2 NADP+ <=> Folate + 2 NADPH + 2 H+ (R00940, EC 1.5.1.3). Catalysed by dihydrofolate reductase: dhfrIII.
* Dihydrofolate <=> Folate. Dihydrofolate + NADP+ <=> Folate + NADPH + H+ (R02236, EC 1.5.1.3). Catalysed by dihydrofolate reductase: dhfrIII.
* UDP-glucuronate <=> UDP-D-galacturonate (R01385, EC 5.1.3.6). Catalysed by UDP-glucuronate 4-epimerase: rffG_1 (UC8_03510).
* Enzyme N6-(dihydrolipoyl)lysine <=> Enzyme N6-(lipoyl)lysine. Enzyme N6-(dihydrolipoyl)lysine + NAD+ <=> Enzyme N6-(lipoyl)lysine + NADH + H+ (R07618, EC 1.8.1.4). Catalysed by dihydrolipoyl dehydrogenase: lpd (UC8_19920), lpdA (UC8_36490).
* L-Methionine => S-Adenosyl-L-methionine. Orthophosphate + Diphosphate + S-Adenosyl-L-methionine <=> ATP + L-Methionine + H2O (R00177, EC 2.5.1.6). Catalysed by S-adenosylmethionine synthetase: metK (UC8_05920).
* Nicotinamide => Nicotinate. Nicotinamide + H2O <=> Nicotinate + Ammonia (R01268, EC 3.5.1.19). Catalysed by nicotinamidase/pyrazinamidase: UC8_28990.
* Nicotinate => Nicotinate D-ribonucleotide. Nicotinate D-ribonucleotide + Diphosphate + ADP + Orthophosphate <=> Nicotinate + 5-Phospho-alpha-D-ribose 1-diphosphate + ATP + H2O + H+ (R01724, EC 6.3.4.21). Catalysed by nicotinate phosphoribosyltransferase: pncB2 (UC8_28980).
* Cob(I)alamin => Cobamide coenzyme. ATP + Cob(I)alamin <=> Triphosphate + Cobamide coenzyme (R01492, EC 2.5.1.17). Catalysed by cob(I)alamin adenosyltransferase: yvqK; cob(I)alamin adenosyltransferase: cobO.
* Biopterin => Tetrahydrobiopterin. Tetrahydrobiopterin + 2 NADP+ <=> Biopterin + 2 NADPH + 2 H+ (R01812, EC 1.5.1.33). Catalysed by pteridine reductase: ycdF_2 (UC8_18150).
* L-Cysteine => [Enzyme]-S-sulfanylcysteine. [Enzyme]-cysteine + L-Cysteine <=> [Enzyme]-S-sulfanylcysteine + L-Alanine (R07460, EC 2.8.1.7). Catalysed by cysteine desulfurase: iscS_1 (UC8_13040), iscS_2 (UC8_19550), iscS_3 (UC8_21540), iscS_4 (UC8_59190).
* Octanoic acid => [Lipoyl-carrier protein E2]-N6-octanoyl-L-lysine. ATP + Octanoic acid + Lipoyl-carrier protein E2 <=> [Lipoyl-carrier protein E2]-N6-octanoyl-L-lysine + AMP + Diphosphate (R12429, EC 6.3.1.20). Catalysed by lipoate---protein ligase: lplA (UC8_56880).
* Biopterin => 7,8-Dihydrobiopterin. 7,8-Dihydrobiopterin + NADP+ <=> Biopterin + NADPH + H+ (R12644, EC 1.5.1.33). Catalysed by pteridine reductase: ycdF_2.
* 7,8-Dihydrobiopterin => Tetrahydrobiopterin. Tetrahydrobiopterin + NADP+ <=> 7,8-Dihydrobiopterin + NADPH + H+ (R11765, EC 1.5.1.3, 1.5.1.33). Catalysed by dihydrofolate reductase: dhfrIII; pteridine reductase: ycdF_2.
* THF-polyglutamate <=> THF-polyglutamate. ATP + THF-polyglutamate(n) + L-Glutamate <=> ADP + Orthophosphate + THF-polyglutamate(n+1) (R04241, EC 6.3.2.17). Catalysed by dihydrofolate synthase / folylpolyglutamate synthase: UC8_07550.

## Other genes on the map
* sulD (UC8_31790): Bifunctional folate synthesis protein [K00950; EC 2.7.6.3]

This pathway is Biosynthesis of cofactors - Roseimaritima ulvae.
KEGG pathway rul01240

## Modules complete in this genome
* Adenine ribonucleotide biosynthesis, IMP => ADP,ATP (M00049)
* Pyrimidine ribonucleotide biosynthesis, UMP => UDP/UTP,CDP/CTP (M00052)
* NAD biosynthesis, aspartate => quinolinate => NAD (M00115)
* Pantothenate biosynthesis, valine/L-aspartate => pantothenate (M00119)
* Biotin biosynthesis, pimeloyl-ACP/CoA => biotin (M00123)
* Molybdenum cofactor biosynthesis, GTP => molybdenum cofactor (M00880)
* Heme biosynthesis, bacteria, glutamyl-tRNA => coproporphyrin III => heme (M00926)
* Menaquinone biosynthesis, futalosine pathway (M00930)
